One subsystem of 2775506928_genes (wtscott31/megasphaera-mjr8396c-gem), a genome-scale metabolic model of Megasphaera sp. MJR8396C: 7 reactions and 2 genes.

reaction | equation | compartment | EC | gene rule | PMID
4-hydroxybutanoyl-CoA hydro-lyase | 4-Hydroxybutyryl-CoA → H2O + 3-Butenoyl-CoA | cytosol | 4.2.1.120 | 2776381472 | -
acyl-CoA oxidase (octadecanoyl-CoA), peroxisomal | H+ + O2 + strcoa → H2O2 + (2E)-Octadecenoyl-CoA | cytosol | 1.3.3.6 | 2776382577 | -
acyl-CoA oxidase (hexadecanoyl-CoA), peroxisomal | O2 + Palmitoyl-CoA → H2O2 + (2E)-Hexadecenoyl-CoA | cytosol | 1.3.3.6 | 2776382577 | -
acyl-CoA oxidase | O2 + Myristoyl-CoA → H2O2 + (2E)-Tetradecenoyl-CoA | cytosol | 1.3.3.6 | 2776382577 | -
acyl-CoA oxidase (dodecanoyl-CoA), peroxisomal | O2 + Lauroyl-CoA → H2O2 + (2E)-Dodecenoyl-CoA | cytosol | 1.3.3.6 | 2776382577 | -
acyl-CoA oxidase (decanoyl-CoA), peroxisomal | O2 + Decanoyl-CoA → H2O2 + (2E)-Decenoyl-CoA | cytosol | 1.3.3.6 | 2776382577 | -
4-hydroxybutanoyl-CoA dehydratase | 4-Hydroxybutyryl-CoA → H2O + Crotonyl-CoA | cytosol | 4.2.1.120 | 2776381472 | -

Subsystem: crotonyl-CoA/ethylmalonyl-CoA/hydroxybutyryl-CoA cycle (engineered)